Cardiolipin Biosynthesis CL(16:0/a-21:0/a-21:0/i-22:0) (SMP0208533)

Organism: Homo sapiens
Category: Metabolic

Summary
Cardiolipin (CL) is an important component of the inner mitochondrial membrane where it constitutes about 20% of the total lipid composition. It is essential for the optimal function of numerous enzymes that are involved in mitochondrial energy metabolism (Wikipedia). Cardiolipin biosynthesis occurs mainly in the mitochondria, but there also exists an alternative synthesis route for CDP-diacylglycerol that takes place in the endoplasmic reticulum. This second route may supplement this pathway. All membrane-localized enzymes are coloured dark green in the image. First, dihydroxyacetone phosphate (or glycerone phosphate) from glycolysis is used by the cytosolic enzyme glycerol-3-phosphate dehydrogenase [NAD(+)] to synthesize sn-glycerol 3-phosphate. Second, the mitochondrial outer membrane enzyme glycerol-3-phosphate acyltransferase esterifies an acyl-group to the sn-1 position of sn-glycerol 3-phosphate to form 1-acyl-sn-glycerol 3-phosphate (lysophosphatidic acid or LPA). Third, the enzyme 1-acyl-sn-glycerol-3-phosphate acyltransferase converts LPA into phosphatidic acid (PA or 1,2-diacyl-sn-glycerol 3-phosphate) by esterifying an acyl-group to the sn-2 position of the glycerol backbone. PA is then transferred to the inner mitochondrial membrane to continue cardiolipin synthesis. Fourth, magnesium-dependent phosphatidate cytidylyltransferase catalyzes the conversion of PA into CDP-diacylglycerol. Fifth, CDP-diacylglycerol--glycerol-3-phosphate 3-phosphatidyltransferase synthesizes phosphatidylglycerophosphate (PGP). Sixth, phosphatidylglycerophosphatase and protein-tyrosine phosphatase dephosphorylates PGP to form phosphatidylglycerol (PG). Last, cardiolipin synthase catalyzes the synthesis of cardiolipin by transferring a phosphatidyl group from a second CDP-diacylglycerol to PG. It requires a divalent metal cation cofactor.

Reactions among these elements
1. Dihydroxyacetone phosphate + NADH => Glycerol 3-phosphate + NAD; catalysed by Glycerol-3-phosphate dehydrogenase [NAD(+)], cytoplasmic (GPD1)

Proteins
Glycerol-3-phosphate dehydrogenase [NAD(+)], cytoplasmic (GPD1, P21695); 1-Acyl-sn-glycerol-3-phosphate acyltransferase epsilon (AGPAT5, Q9NUQ2); Phosphatidate cytidylyltransferase 2 (CDS2, O95674); CDP-diacylglycerol--glycerol-3-phosphate 3-phosphatidyltransferase, mitochondrial (PGS1, Q32NB8); Phosphatidylglycerophosphatase and protein-tyrosine phosphatase 1 (PTPMT1, Q8WUK0); Cardiolipin synthase (CRLS1, Q9UJA2); Glycerol-3-phosphate acyltransferase

Genes in the diagram
GPAM

Metabolites
Anteisoheneicosanoyl-CoA; CDP-DG(a-21:0/i-22:0); Coenzyme A; Cytidine monophosphate; Cytidine triphosphate; Dihydroxyacetone phosphate; Glycerol 3-phosphate; Hydrogen Ion; LysoPA(16:0/0:0); NAD; NADH; PG(16:0/16:0); Phosphate; Pyrophosphate; Water

References
PMID 16678169, PMID 21173190, PMID 22409430, PMID 18238778, PMID 24549054, PMID 7772607, PMID 14702039, PMID 17974005